AGORA2 Streptococcus pneumoniae GA04216, a genome-scale metabolic model of Streptococcus pneumoniae GA04216: subsystems with one or two reactions

Benzoate degradation
- 2-Hydroxymuconate <=> 4-Oxalocrotonate in the cytosol. 4-oxalocrotonate tautomerase (EC 5.3.2.6), encoded by CN21_RS07770.

Fatty acid oxidation
- acyl carrier protein + Acetyl-CoA <=> Acetyl-ACP + CoA in the cytosol. Acetyl Coenzyme A Acp Transacylase (EC 2.3.1.38), encoded by CN21_RS04970 and CN21_RS04995.
- acyl carrier protein + Malonyl-CoA <=> CoA + Malonyl-[acyl-carrier protein] in the cytosol. Malonyl Coenzyme A-Acp Transacylase (EC 2.3.1.85), encoded by CN21_RS04985.

Ascorbate and aldarate metabolism
- L-ascorbate-6-phosphate + H2O => 3-keto-L-gulonate-6-phosphate + H+ in the cytosol. L-ascorbate 6-phosphate lactonase (EC 3.1.1.-), encoded by CN21_RS12540.

Biotin metabolism
- Holocarboxylase (biotin covalent bound to Lys residue of apoC) + ATP + Bicarbonate => ADP + Carboxybiotin-carboxyl-carrier protein + H+ + phosphate in the cytosol. biotin-carboxyl-carrier-protein:carbon-dioxide ligase (ADP-forming), encoded by CN21_RS11715 and unknown gene and CN21_RS05000 and CN21_RS05010.

Citric acid cycle
- Fumarate + Menaquinol 8 => Menaquinone 8 + Succinate in the cytosol. fumarate reductase (EC 1.3.99.1), no gene assigned.
- 2-Demethylmenaquinol 8 + Fumarate => 2-Demethylmenaquinone 8 + Succinate in the cytosol. fumarate reductase (EC 1.3.99.1), no gene assigned.

Nucleotide sugar metabolism
- dTTP + D-Glucose 1-phosphate + H+ => dTDP-glucose(2-) + Diphosphate in the cytosol. Glucose-1-Phosphate Thymidylyltransferase (EC 2.7.7.24), encoded by CN21_RS04755.
- dTDP-glucose(2-) => dTDP-4-dehydro-6-deoxy-alpha-D-glucose(2-) + H2O in the cytosol. DTDPglucose 4, 6-Dehydratase (EC 4.2.1.46), encoded by CN21_RS04765.

Lipopolysaccharide biosynthesis
- phosphate + Sucrose <=> D-Fructose + D-Glucose 1-phosphate in the cytosol. Glucosyltransferase IV, reversible (EC 2.4.1.-), encoded by CN21_RS11680.
- dTDP-4-dehydro-6-deoxy-L-mannose(2-) + H+ + NADPH <=> dTDP-L-rhamnose + NADP+ in the cytosol. dTDP-4-dehydrorhamnose reductase, reversible (EC 1.1.1.133), encoded by CN21_RS04770.

tRNA Charging
- L-Glutamyl-tRNA(Glu) + H+ + NADPH => L-Glutamate 1-semialdehyde + NADP+ + tRNA (Glu) in the cytosol. glutamyl-tRNA reductase (EC 1.2.1.70), no gene assigned.
- ATP + L-glutamate + tRNA (Glu) => AMP + L-Glutamyl-tRNA(Glu) + Diphosphate in the cytosol. Glutamyl-tRNA synthetase (EC 6.1.1.17), encoded by CN21_RS12825.

Miscellaneous
- CO2 + H2O <=> H+ + Bicarbonate in the cytosol. Carboxylic Acid Dissociation (EC 4.2.1.1), encoded by CN21_RS03280.

Biosynthesis of siderophore group nonribosomal peptides
- H2O + Isochorismate => 2,3-Dihydro-2,3-dihydroxybenzoate + Pyruvate in the cytosol. isochorismatase (EC 3.3.2.1), encoded by CN21_RS11055.

Glyoxylate and dicarboxylate metabolism
- 2-phosphonatoglycolate(3-) + H2O => glycolate + phosphate in the cytosol. Phosphoglycolate Phosphatase (EC 3.1.3.18), encoded by CN21_RS03625.

Oxidative phosphorylation
- H2O + Diphosphate => H+ + 2 phosphate in the cytosol. Inorganic Diphosphatase (EC 3.6.1.1), encoded by CN21_RS09940.

Lipoate metabolism
- ATP + Lipoate <=> lipoyl-AMP(1-) + Diphosphate in the cytosol. RE1944 (EC 2.3.1.65), encoded by CN21_RS08290.

ROS detoxification
- 2 H+ + 2 superoxide => Hydrogen peroxide + O2 in the cytosol. Superoxide Dismutase (EC 1.15.1.1), encoded by CN21_RS06510.
- Hydrogen peroxide + Reduced thioredoxin => 2 H2O + Oxidized thioredoxin in the cytosol. hydrogen peroxide reductase (thioredoxin) (EC 1.11.1.7), encoded by CN21_RS11115.

Others
- H2O + Peptide-L-methionine + Oxidized thioredoxin <=> Peptide-L-methionine (R)-S-oxide + Reduced thioredoxin in the cytosol. Peptide-methionine thioredoxin-disulfide S-oxidoreductase, encoded by CN21_RS09125 or CN21_RS06045.

Sulfur metabolism
- H+ + NADPH + Oxidized thioredoxin <=> NADP+ + Reduced thioredoxin in the cytosol. Thioredoxin reductase (EC 1.8.1.9), encoded by CN21_RS10090 or CN21_RS09585.

Methane metabolism
- formaldehyde + D-xylulose 5-phosphate(2-) <=> glycerone + Glyceraldehyde 3-phosphate in the cytosol. D-Xylulose-5-phosphate:formaldehyde glycolaldehydetransferase, no gene assigned.

Unassigned
- ATP + D-glycerate => 3-Phospho-D-glycerate + ADP + H+ in the cytosol. ATP:(R)-Glycerate 3-Phosphotransferase Ec:2.7.1.31, encoded by CN21_RS03215 or CN21_RS08230 or CN21_RS05600.